A KEGG organism pathway
Organism: Streptomyces sp. CNQ-509 (Prokaryotes > Bacteria > Actinomycetota > Streptomyces)
Projected from a reference pathway through KEGG orthologs, so not all of it need apply to this organism.

[Reactions]
- Acetyl-CoA => Malonyl-CoA. ATP + Acetyl-CoA + HCO3- <=> ADP + Orthophosphate + Malonyl-CoA (R00742, EC 6.4.1.2). Catalysed by acetyl-CoA/propionyl-CoA/long-chain acyl-CoA carboxylase, biotin carboxylase, biotin carboxyl carrier protein: AA958_22205.
- Malonyl-CoA + Acyl-carrier protein => Malonyl-[acyl-carrier protein]. Malonyl-CoA + Acyl-carrier protein <=> CoA + Malonyl-[acyl-carrier protein] (R01626, EC 2.3.1.39). Catalysed by [acyl-carrier-protein] S-malonyltransferase: AA958_08175.
- Long-chain trans-2-enoyl-[acyl-carrier protein] => Long-chain acyl-[acyl-carrier protein]. Long-chain acyl-[acyl-carrier protein] + NAD+ <=> Long-chain trans-2-enoyl-[acyl-carrier protein] + NADH + H+ (R13261, EC 1.3.1.118). Catalysed by meromycolic acid enoyl-[acyl-carrier protein] reductase: AA958_05120.
- Very-long-chain trans-2-enoyl-[acyl-carrier protein] => Very-long-chain acyl-[acyl-carrier protein]. Very-long-chain acyl-[acyl-carrier protein] + NAD+ <=> Very-long-chain trans-2-enoyl-[acyl-carrier protein] + NADH + H+ (R13265, EC 1.3.1.118). Catalysed by meromycolic acid enoyl-[acyl-carrier protein] reductase: AA958_05120.
- Ultra-long-chain mono-unsaturated trans-2-enoyl-[acyl-carrier protein] => Ultra-long-chain mono-unsaturated acyl-[acyl-carrier protein]. Ultra-long-chain mono-unsaturated acyl-[acyl-carrier protein] + NAD+ <=> Ultra-long-chain mono-unsaturated trans-2-enoyl-[acyl-carrier protein] + NADH + H+ (R13269, EC 1.3.1.118). Catalysed by meromycolic acid enoyl-[acyl-carrier protein] reductase: AA958_05120.
- Ultra-long-chain di-unsaturated trans-2-enoyl-[acyl-carrier protein] => Ultra-long-chain di-unsaturated acyl-[acyl-carrier protein]. Ultra-long-chain di-unsaturated acyl-[acyl-carrier protein] + NAD+ <=> Ultra-long-chain di-unsaturated trans-2-enoyl-[acyl-carrier protein] + NADH + H+ (R13273, EC 1.3.1.118). Catalysed by meromycolic acid enoyl-[acyl-carrier protein] reductase: AA958_05120.
- Very-long-chain acyl-CoA => Very-long-chain alpha-carboxyacyl-CoA. ATP + Very-long-chain acyl-CoA + HCO3- <=> ADP + Orthophosphate + Very-long-chain alpha-carboxyacyl-CoA (R13256, EC 6.4.1.-). Catalysed by acetyl-CoA/propionyl-CoA/long-chain acyl-CoA carboxylase, biotin carboxylase, biotin carboxyl carrier protein: AA958_22205; propionyl-CoA/long-chain acyl-CoA carboxylase carboxyl transferase subunit: AA958_22225; acyl-CoA carboxylase epsilon subunit: AA958_22220.
- Trehalose monomycolate => Trehalose dimycolate. 2 Trehalose monomycolate <=> alpha,alpha-Trehalose + Trehalose dimycolate (R13277, EC 2.3.1.122). Catalysed by diacylglycerol O-acyltransferase / trehalose O-mycolyltransferase / mycolyltransferase Ag85: AA958_27565.
- Trehalose monomycolate => mAGP. Trehalose monomycolate + AGP <=> alpha,alpha-Trehalose + mAGP (R13278, EC 2.3.1.-). Catalysed by diacylglycerol O-acyltransferase / trehalose O-mycolyltransferase / mycolyltransferase Ag85: AA958_27565.
- Trehalose monomycolate + D-Glucose => Glucose monomycolate. Trehalose monomycolate + D-Glucose <=> alpha,alpha-Trehalose + Glucose monomycolate (R13280, EC 2.3.1.-). Catalysed by diacylglycerol O-acyltransferase / trehalose O-mycolyltransferase / mycolyltransferase Ag85: AA958_27565.
- Apo-[acyl-carrier protein] => Acyl-carrier protein. CoA + Apo-[acyl-carrier protein] <=> Adenosine 3',5'-bisphosphate + Acyl-carrier protein (R01625, EC 2.7.8.7). Catalysed by holo-[acyl-carrier protein] synthase: AA958_21380.

[Compounds on the reference map, across all species]
Acetyl-CoA; D-Glucose; Malonyl-CoA; Acyl-carrier protein; alpha,alpha-Trehalose; Malonyl-[acyl-carrier protein]; Long-chain acyl-CoA; Apo-[acyl-carrier protein]; Long-chain acyl-[acyl-carrier protein]; Very-long-chain acyl-CoA; Glucose monomycolate; Very-long-chain alpha-carboxyacyl-CoA; Long-chain 3-oxoacyl-[acyl-carrier protein]; Long-chain (3R)-3-hydroxyacyl-[acyl-carrier protein]; Long-chain trans-2-enoyl-[acyl-carrier protein]; Very-long-chain acyl-[acyl-carrier protein]; Very-long-chain 3-oxoacyl-[acyl-carrier protein]; Very-long-chain (3R)-3-hydroxyacyl-[acyl-carrier protein]; Very-long-chain trans-2-enoyl-[acyl-carrier protein]; Ultra-long-chain mono-unsaturated acyl-[acyl-carrier protein]; Ultra-long-chain mono-unsaturated 3-oxo-fatty acyl-[acyl-carrier protein]; Ultra-long-chain mono-unsaturated (3R)-3-hydroxyacyl-[acyl-carrier protein]; Ultra-long-chain mono-unsaturated trans-2-enoyl-[acyl-carrier protein]; Ultra-long-chain di-unsaturated acyl-[acyl-carrier protein]; Ultra-long-chain di-unsaturated 3-oxo-fatty acyl-[acyl-carrier protein]; Ultra-long-chain di-unsaturated (3R)-3-hydroxyacyl-[acyl-carrier protein]; Ultra-long-chain di-unsaturated trans-2-enoyl-[acyl-carrier protein]; Meromycolic acid; Meromycoloyl-[acp Pks13]; Trehalose mycolic-beta-ketoester; Trehalose monomycolate; Trehalose dimycolate; Mycolic acid; mAGP

The pathway described above: Mycolic acid biosynthesis - Streptomyces sp. CNQ-509
KEGG pathway strc00074
Class: Metabolism > Lipid metabolism

Mycolic acids are alpha-alkyl, beta-hydroxy long-chain fatty acids, which are essential components of the cell walls of mycobacteria and related bacteria such as Nocardia and Rhodococcus. The structures of mycolic acids are composed of a meromycolic chain and an alpha-branch. Functional groups and carbon chain lengths vary depending on the genus, species and strain levels of bacteria. Corynebacteria also synthesize mycolic acids, called corynomycolic acids, which are shorter and less modified than mycobacterial mycolic acids. In mycobacteria, the biosynthetic pathway starts with de novo synthesis and elongation of fatty acids by FAS I and FAS II, respectively. FAS II products undergo further elongation, desaturation and modification to produce meromycolic acids, while carboxylation of very-long-chain acyl-CoA further elongated by FAS I yields carboxyacyl-CoA (alpha-branch). Mycolic beta-ketoester formed by condensation of the activated meromycolic chain and the carboxylated acyl chain, upon reduction, leads to the mature mycolate, TMM (trehalose monomycolate). Mycolyltransferase (Ag85) then catalyzes the transfer of a mycolate from TMM to the cell wall arabinogalactan and to other TMMs to form mAGP and TDM (trehalose dimycolate), respectively.

[Related pathways]
- Fatty acid biosynthesis; Starch and sucrose metabolism; Arabinogalactan biosynthesis - Mycobacterium
